Fatty acid synthesis in Streptococcus agalactiae LMG 15085
Subsystem of AGORA2 Streptococcus agalactiae LMG 15085, a genome-scale metabolic model of Streptococcus agalactiae LMG 15085, version 2.01. It holds 120 reactions and 9 genes.

1. 10-methyl-undecanoyl-ACPmalonyl-[acyl-carrier-protein] C-acyltransferase (decarboxylating), EC 2.3.1.41
   10-methyl-undecanoyl-ACP + proton + Malonyl-[acyl-carrier protein] => 12-methyl-3-oxo-tridecanoyl-ACP + acyl carrier protein + Carbon dioxide  (cytosol)
   Genes: (SAG0084_RS114950 or SAG0084_RS112365) and SAG0084_RS112340

2. 12-methyl-3-oxo-tridecanoyl-ACPNADP+ oxidoreductase, EC 1.1.1.100
   12-methyl-3-oxo-tridecanoyl-ACP + proton + Nicotinamide adenine dinucleotide phosphate - reduced <=> 12-methyl-3-hydroxy-tridecanoyl-ACP + Nicotinamide adenine dinucleotide phosphate  (cytosol)
   Genes: SAG0084_RS114985 or SAG0084_RS112360

3. 12-methyl-tridecanoyl-ACPmalonyl-[acyl-carrier-protein] C-acyltransferase (decarboxylating), EC 2.3.1.41
   12-methyl-tridecanoyl-ACP + proton + Malonyl-[acyl-carrier protein] => 14-methyl-3-oxo-pentadecanoyl-ACP + acyl carrier protein + Carbon dioxide  (cytosol)
   Genes: (SAG0084_RS114950 or SAG0084_RS112365) and SAG0084_RS112340

4. 14-methyl-3-oxo-pentadecanoyl-ACPNADP+ oxidoreductase, EC 1.1.1.100
   14-methyl-3-oxo-pentadecanoyl-ACP + proton + Nicotinamide adenine dinucleotide phosphate - reduced <=> 14-methyl-3-hydroxy-pentadecanoyl-ACP + Nicotinamide adenine dinucleotide phosphate  (cytosol)
   Genes: SAG0084_RS114985 or SAG0084_RS112360

5. 2-methylpropionyl-ACPmalonyl-[acyl-carrier-protein] C-acyltransferase (decarboxylating), EC 2.3.1.41
   2-methylpropionyl-ACP,isobutyryl-ACP + proton + Malonyl-[acyl-carrier protein] => 4-methyl-3-oxo-pentanoyl-ACP + acyl carrier protein + Carbon dioxide  (cytosol)
   Genes: SAG0084_RS112340 and (SAG0084_RS114950 or SAG0084_RS112365)

6. 4-methyl-3-oxo-pentanoyl-ACPNADP+ oxidoreductase, EC 1.1.1.100
   4-methyl-3-oxo-pentanoyl-ACP + proton + Nicotinamide adenine dinucleotide phosphate - reduced <=> 4-methyl-3-hydroxy-pentanoyl-ACP + Nicotinamide adenine dinucleotide phosphate  (cytosol)
   Genes: SAG0084_RS112360 or SAG0084_RS114985

7. 3-methylbutanoyl-ACPmalonyl-[acyl-carrier-protein] C-acyltransferase (decarboxylating), EC 2.3.1.41
   3-methylbutanoyl-ACP,isovaleryl-ACP + proton + Malonyl-[acyl-carrier protein] => 5-methyl-3-oxo-hexanoyl-ACP + acyl carrier protein + Carbon dioxide  (cytosol)
   Genes: SAG0084_RS112340 and (SAG0084_RS114950 or SAG0084_RS112365)

8. 5-methyl-3-oxo-hexanoyl-ACPNADP+ oxidoreductase, EC 1.1.1.100
   5-methyl-3-oxo-hexanoyl-ACP + proton + Nicotinamide adenine dinucleotide phosphate - reduced <=> 5-methyl-3-hydroxy-hexanoyl-ACP + Nicotinamide adenine dinucleotide phosphate  (cytosol)
   Genes: SAG0084_RS112360 or SAG0084_RS114985

9. 5-methyl-3-hydroxy-hexanoyl-ACP hydro-lyase, EC 4.2.1.59
   5-methyl-3-hydroxy-hexanoyl-ACP => 5-methyl-trans-hex-2-enoyl-ACP + Water  (cytosol)

10. 5-methyl-trans-hex-2-enoyl-ACPNAD+ oxidoreductase (A-specific), EC 1.3.1.9
   5-methyl-trans-hex-2-enoyl-ACP + proton + Nicotinamide adenine dinucleotide - reduced => 5-methyl-hexanoyl-ACP + Nicotinamide adenine dinucleotide  (cytosol)

11. 5-methyl-hexanoyl-ACPmalonyl-[acyl-carrier-protein] C-acyltransferase (decarboxylating), EC 2.3.1.41
   5-methyl-hexanoyl-ACP + proton + Malonyl-[acyl-carrier protein] => 7-methyl-3-oxo-octanoyl-ACP + acyl carrier protein + Carbon dioxide  (cytosol)
   Genes: SAG0084_RS112340 and (SAG0084_RS114950 or SAG0084_RS112365)

12. 7-methyl-3-oxo-octanoyl-ACPNADP+ oxidoreductase, EC 1.1.1.100
   7-methyl-3-oxo-octanoyl-ACP + proton + Nicotinamide adenine dinucleotide phosphate - reduced <=> 7-methyl-3-hydroxy-octanoyl-ACP + Nicotinamide adenine dinucleotide phosphate  (cytosol)
   Genes: SAG0084_RS112360 or SAG0084_RS114985

13. 7-methyl-3-hydroxy-octanoyl-ACP hydro-lyase, EC 4.2.1.59
   7-methyl-3-hydroxy-octanoyl-ACP => 7-methyl-trans-oct-2-enoyl-ACP + Water  (cytosol)

14. 7-methyl-trans-oct-2-enoyl-ACPNAD+ oxidoreductase (A-specific), EC 1.3.1.9
   7-methyl-trans-oct-2-enoyl-ACP + proton + Nicotinamide adenine dinucleotide - reduced => 7-methyl-octanoyl-ACP + Nicotinamide adenine dinucleotide  (cytosol)

15. 7-methyl-octanoyl-ACPmalonyl-[acyl-carrier-protein] C-acyltransferase (decarboxylating), EC 2.3.1.41
   7-methyl-octanoyl-ACP + proton + Malonyl-[acyl-carrier protein] => 9-methyl-3-oxo-decanoyl-ACP + acyl carrier protein + Carbon dioxide  (cytosol)
   Genes: (SAG0084_RS112365 or SAG0084_RS114950) and SAG0084_RS112340

16. 9-methyl-3-oxo-decanoyl-ACPNADP+ oxidoreductase, EC 1.1.1.100
   9-methyl-3-oxo-decanoyl-ACP + proton + Nicotinamide adenine dinucleotide phosphate - reduced <=> 9-methyl-3-hydroxy-decanoyl-ACP + Nicotinamide adenine dinucleotide phosphate  (cytosol)
   Genes: SAG0084_RS112360 or SAG0084_RS114985

17. 9-methyl-3-hydroxy-decanoyl-ACP hydro-lyase, EC 4.2.1.59
   9-methyl-3-hydroxy-decanoyl-ACP => 9-methyl-trans-dec-2-enoyl-ACP + Water  (cytosol)

18. 9-methyl-trans-dec-2-enoyl-ACPNAD+ oxidoreductase (A-specific), EC 1.3.1.9
   9-methyl-trans-dec-2-enoyl-ACP + proton + Nicotinamide adenine dinucleotide - reduced => 9-methyl-decanoyl-ACP + Nicotinamide adenine dinucleotide  (cytosol)

19. 9-methyl-decanoyl-ACPmalonyl-[acyl-carrier-protein] C-acyltransferase (decarboxylating), EC 2.3.1.41
   9-methyl-decanoyl-ACP + proton + Malonyl-[acyl-carrier protein] => 11-methyl-3-oxo-dodecanoyl-ACP + acyl carrier protein + Carbon dioxide  (cytosol)
   Genes: (SAG0084_RS114950 or SAG0084_RS112365) and SAG0084_RS112340

20. 11-methyl-3-oxo-dodecanoyl-ACPNADP+ oxidoreductase, EC 1.1.1.100
   11-methyl-3-oxo-dodecanoyl-ACP + proton + Nicotinamide adenine dinucleotide phosphate - reduced <=> 11-methyl-3-hydroxy-dodecanoyl-ACP + Nicotinamide adenine dinucleotide phosphate  (cytosol)
   Genes: SAG0084_RS114985 or SAG0084_RS112360

21. 11-methyl-3-hydroxy-dodecanoyl-ACP hydro-lyase, EC 4.2.1.59
   11-methyl-3-hydroxy-dodecanoyl-ACP => 11-methyl-trans-dodec-2-enoyl-ACP + Water  (cytosol)

22. 11-methyl-trans-dodec-2-enoyl-ACPNAD+ oxidoreductase (A-specific), EC 1.3.1.9
   11-methyl-trans-dodec-2-enoyl-ACP + proton + Nicotinamide adenine dinucleotide - reduced => 11-methyl-dodecanoyl-ACP + Nicotinamide adenine dinucleotide  (cytosol)

23. 11-methyl-dodecanoyl-ACPmalonyl-[acyl-carrier-protein] C-acyltransferase (decarboxylating), EC 2.3.1.41
   11-methyl-dodecanoyl-ACP + proton + Malonyl-[acyl-carrier protein] => 13-methyl-3-oxo-tetra-decanoyl-ACP + acyl carrier protein + Carbon dioxide  (cytosol)
   Genes: SAG0084_RS112340 and (SAG0084_RS114950 or SAG0084_RS112365)

24. 13-methyl-3-oxo-tetra-decanoyl-ACPNADP+ oxidoreductase, EC 1.1.1.100
   13-methyl-3-oxo-tetra-decanoyl-ACP + proton + Nicotinamide adenine dinucleotide phosphate - reduced <=> 13-methyl-3-hydroxy-tetra-decanoyl-ACP + Nicotinamide adenine dinucleotide phosphate  (cytosol)
   Genes: SAG0084_RS114985 or SAG0084_RS112360

25. 13-methyl-3-hydroxy-tetra-decanoyl-ACP hydro-lyase, EC 4.2.1.59
   13-methyl-3-hydroxy-tetra-decanoyl-ACP => 13-methyl-trans-tetra-dec-2-enoyl-ACP + Water  (cytosol)

26. 13-methyl-trans-tetra-dec-2-enoyl-ACPNAD+ oxidoreductase (A-specific), EC 1.3.1.9
   13-methyl-trans-tetra-dec-2-enoyl-ACP + proton + Nicotinamide adenine dinucleotide - reduced => 13-methyl-tetra-decanoyl-ACP + Nicotinamide adenine dinucleotide  (cytosol)

27. 13-methyl-tetra-decanoyl-ACPmalonyl-[acyl-carrier-protein] C-acyltransferase (decarboxylating), EC 2.3.1.41
   13-methyl-tetra-decanoyl-ACP + proton + Malonyl-[acyl-carrier protein] => 15-methyl-3-oxo-hexa-decanoyl-ACP + acyl carrier protein + Carbon dioxide  (cytosol)
   Genes: SAG0084_RS112340 and (SAG0084_RS112365 or SAG0084_RS114950)

28. 15-methyl-3-oxo-hexa-decanoyl-ACPNADP+ oxidoreductase, EC 1.1.1.100
   15-methyl-3-oxo-hexa-decanoyl-ACP + proton + Nicotinamide adenine dinucleotide phosphate - reduced <=> 15-methyl-3-hydroxy-hexa-decanoyl-ACP + Nicotinamide adenine dinucleotide phosphate  (cytosol)
   Genes: SAG0084_RS114985 or SAG0084_RS112360

29. 15-methyl-3-hydroxy-hexa-decanoyl-ACP hydro-lyase, EC 4.2.1.59
   15-methyl-3-hydroxy-hexa-decanoyl-ACP => 15-methyl-trans-hexa-dec-2-enoyl-ACP + Water  (cytosol)

30. 15-methyl-trans-hexa-dec-2-enoyl-ACPNAD+ oxidoreductase (A-specific), EC 1.3.1.9
   15-methyl-trans-hexa-dec-2-enoyl-ACP + proton + Nicotinamide adenine dinucleotide - reduced => 15-methyl-hexa-decanoyl-ACP + Nicotinamide adenine dinucleotide  (cytosol)

31. 4-methyl-3-oxo-hexanoyl-ACPmalonyl-[acyl-carrier-protein] C-acyltransferase (decarboxylating), EC 2.3.1.41
   2-methylbutanoyl-ACP,2-methylbutyryl-ACP + proton + Malonyl-[acyl-carrier protein] => 4-methyl-3-oxo-hexanoyl-ACP + acyl carrier protein + Carbon dioxide  (cytosol)
   Genes: (SAG0084_RS114950 or SAG0084_RS112365) and SAG0084_RS112340

32. 4-methyl-3-oxo-hexanoyl-ACPNADP+ oxidoreductase, EC 1.1.1.100
   4-methyl-3-oxo-hexanoyl-ACP + proton + Nicotinamide adenine dinucleotide phosphate - reduced <=> 4-methyl-3-hydroxy-hexanoyl-ACP + Nicotinamide adenine dinucleotide phosphate  (cytosol)
   Genes: SAG0084_RS114985 or SAG0084_RS112360

33. 4-methyl-3-hydroxy-hexanoyl-ACP hydro-lyase, EC 4.2.1.59
   4-methyl-3-hydroxy-hexanoyl-ACP => 4-methyl-trans-hex-2-enoyl-ACP + Water  (cytosol)

34. 4mthex2eACP[c][e]:nad[c]P+ oxidoreductase (A-specific), EC 1.3.1.10
   4-methyl-trans-hex-2-enoyl-ACP + proton + Nicotinamide adenine dinucleotide phosphate - reduced => 4-methyl-hexanoyl-ACP + Nicotinamide adenine dinucleotide phosphate  (cytosol)

35. 4-methyl-hexanoyl-ACPmalonyl-[acyl-carrier-protein] C-acyltransferase (decarboxylating), EC 2.3.1.41
   4-methyl-hexanoyl-ACP + proton + Malonyl-[acyl-carrier protein] => 6-methyl-3-oxo-octanoyl-ACP + acyl carrier protein + Carbon dioxide  (cytosol)
   Genes: SAG0084_RS112340 and (SAG0084_RS114950 or SAG0084_RS112365)

36. 6-methyl-3-oxo-octanoyl-ACPNADP+ oxidoreductase, EC 1.1.1.100
   6-methyl-3-oxo-octanoyl-ACP + proton + Nicotinamide adenine dinucleotide phosphate - reduced <=> 6-methyl-3-hydroxy-octanoyl-ACP + Nicotinamide adenine dinucleotide phosphate  (cytosol)
   Genes: SAG0084_RS114985 or SAG0084_RS112360

37. 6-methyl-3-hydroxy-octanoyl-ACP hydro-lyase, EC 4.2.1.59
   6-methyl-3-hydroxy-octanoyl-ACP => 6-methyl-trans-oct-2-enoyl-ACP + Water  (cytosol)

38. 6-methyl-trans-oct-2-enoyl-ACPNAD+ oxidoreductase (A-specific), EC 1.3.1.9
   6-methyl-trans-oct-2-enoyl-ACP + proton + Nicotinamide adenine dinucleotide - reduced => 6-methyl-octanoyl-ACP + Nicotinamide adenine dinucleotide  (cytosol)

39. 6-methyl-octanoyl-ACPmalonyl-[acyl-carrier-protein] C-acyltransferase (decarboxylating), EC 2.3.1.41
   6-methyl-octanoyl-ACP + proton + Malonyl-[acyl-carrier protein] => 8-methyl-3-oxo-decanoyl-ACP + acyl carrier protein + Carbon dioxide  (cytosol)
   Genes: (SAG0084_RS112365 or SAG0084_RS114950) and SAG0084_RS112340

40. 8-methyl-3-oxo-decanoyl-ACPNADP+ oxidoreductase, EC 1.1.1.100
   8-methyl-3-oxo-decanoyl-ACP + proton + Nicotinamide adenine dinucleotide phosphate - reduced <=> 8-methyl-3-hydroxy-decanoyl-ACP + Nicotinamide adenine dinucleotide phosphate  (cytosol)
   Genes: SAG0084_RS112360 or SAG0084_RS114985

41. 8-methyl-3-hydroxy-decanoyl-ACP hydro-lyase, EC 4.2.1.59
   8-methyl-3-hydroxy-decanoyl-ACP => 8-methyl-trans-dec-2-enoyl-ACP + Water  (cytosol)

42. 8-methyl-trans-dec-2-enoyl-ACPNAD+ oxidoreductase (A-specific), EC 1.3.1.9
   8-methyl-trans-dec-2-enoyl-ACP + proton + Nicotinamide adenine dinucleotide - reduced => 8-methyl-decanoyl-ACP + Nicotinamide adenine dinucleotide  (cytosol)

43. 8-methyl-decanoyl-ACPmalonyl-[acyl-carrier-protein] C-acyltransferase (decarboxylating), EC 2.3.1.41
   8-methyl-decanoyl-ACP + proton + Malonyl-[acyl-carrier protein] => 10-methyl-3-oxo-dodecanoyl-ACP + acyl carrier protein + Carbon dioxide  (cytosol)
   Genes: (SAG0084_RS114950 or SAG0084_RS112365) and SAG0084_RS112340

44. 10-methyl-3-oxo-dodecanoyl-ACPNADP+ oxidoreductase, EC 1.1.1.100
   10-methyl-3-oxo-dodecanoyl-ACP + proton + Nicotinamide adenine dinucleotide phosphate - reduced <=> 10-methyl-3-hydroxy-dodecanoyl-ACP + Nicotinamide adenine dinucleotide phosphate  (cytosol)
   Genes: SAG0084_RS114985 or SAG0084_RS112360

45. 10-methyl-3-hydroxy-dodecanoyl-ACP hydro-lyase, EC 4.2.1.59
   10-methyl-3-hydroxy-dodecanoyl-ACP => 10-methyl-trans-dodec-2-enoyl-ACP + Water  (cytosol)

46. 10mtddec2eACP[c][e]:nad[c]P+ oxidoreductase (A-specific), EC 1.3.1.10
   10-methyl-trans-dodec-2-enoyl-ACP + proton + Nicotinamide adenine dinucleotide phosphate - reduced => 10-methyl-dodecanoyl-ACP + Nicotinamide adenine dinucleotide phosphate  (cytosol)

47. 10-methyl-dodecanoyl-ACPmalonyl-[acyl-carrier-protein] C-acyltransferase (decarboxylating), EC 2.3.1.41
   10-methyl-dodecanoyl-ACP + proton + Malonyl-[acyl-carrier protein] => 12-methyl-3-oxo-tetra-decanoyl-ACP + acyl carrier protein + Carbon dioxide  (cytosol)
   Genes: (SAG0084_RS112365 or SAG0084_RS114950) and SAG0084_RS112340

48. 12-methyl-3-oxo-tetra-decanoyl-ACPNADP+ oxidoreductase, EC 1.1.1.100
   12-methyl-3-oxo-tetra-decanoyl-ACP + proton + Nicotinamide adenine dinucleotide phosphate - reduced <=> 12-methyl-3-hydroxy-tetra-decanoyl-ACP + Nicotinamide adenine dinucleotide phosphate  (cytosol)
   Genes: SAG0084_RS114985 or SAG0084_RS112360

49. 12-methyl-3-hydroxy-tetra-decanoyl-ACP hydro-lyase, EC 4.2.1.59
   12-methyl-3-hydroxy-tetra-decanoyl-ACP => 12-methyl-trans-tetra-dec-2-enoyl-ACP + Water  (cytosol)

50. 12-methyl-trans-tetra-dec-2-enoyl-ACPNAD+ oxidoreductase (A-specific), EC 1.3.1.9
   12-methyl-trans-tetra-dec-2-enoyl-ACP + proton + Nicotinamide adenine dinucleotide - reduced => 12-methyl-tetra-decanoyl-ACP + Nicotinamide adenine dinucleotide  (cytosol)

51. 12-methyl-tetra-decanoyl-ACPmalonyl-[acyl-carrier-protein] C-acyltransferase (decarboxylating), EC 2.3.1.41
   12-methyl-tetra-decanoyl-ACP + proton + Malonyl-[acyl-carrier protein] => 14-methyl-3-oxo-hexa-decanoyl-ACP + acyl carrier protein + Carbon dioxide  (cytosol)
   Genes: SAG0084_RS112340 and (SAG0084_RS112365 or SAG0084_RS114950)

52. 14-methyl-3-oxo-hexa-decanoyl-ACPNADP+ oxidoreductase, EC 1.1.1.100
   14-methyl-3-oxo-hexa-decanoyl-ACP + proton + Nicotinamide adenine dinucleotide phosphate - reduced <=> 14-methyl-3-hydroxy-hexa-decanoyl-ACP + Nicotinamide adenine dinucleotide phosphate  (cytosol)
   Genes: SAG0084_RS114985 or SAG0084_RS112360

53. 14-methyl-3-hydroxy-hexa-decanoyl-ACP hydro-lyase, EC 4.2.1.59
   14-methyl-3-hydroxy-hexa-decanoyl-ACP => 14-methyl-trans-hexa-dec-2-enoyl-ACP + Water  (cytosol)

54. 14mtpalm2eACP[c][e]:nad[c]P+ oxidoreductase (A-specific), EC 1.3.1.10
   14-methyl-trans-hexa-dec-2-enoyl-ACP + proton + Nicotinamide adenine dinucleotide phosphate - reduced => 14-methyl-hexa-decanoyl-ACP + Nicotinamide adenine dinucleotide phosphate  (cytosol)

55. 4-methyl-pentanoyl-ACPmalonyl-[acyl-carrier-protein] C-acyltransferase (decarboxylating), EC 2.3.1.41
   4-methyl-pentanoyl-ACP + proton + Malonyl-[acyl-carrier protein] => 6-methyl-3-oxo-heptanoyl-ACP + acyl carrier protein + Carbon dioxide  (cytosol)
   Genes: (SAG0084_RS114950 or SAG0084_RS112365) and SAG0084_RS112340

56. 6-methyl-3-oxo-heptanoyl-ACPNADP+ oxidoreductase, EC 1.1.1.100
   6-methyl-3-oxo-heptanoyl-ACP + proton + Nicotinamide adenine dinucleotide phosphate - reduced <=> 6-methyl-3-hydroxy-heptanoyl-ACP + Nicotinamide adenine dinucleotide phosphate  (cytosol)
   Genes: SAG0084_RS112360 or SAG0084_RS114985

57. 6-methyl-heptanoyl-ACPmalonyl-[acyl-carrier-protein] C-acyltransferase (decarboxylating), EC 2.3.1.41
   6-methyl-heptanoyl-ACP + proton + Malonyl-[acyl-carrier protein] => 8-methyl-3-oxo-nonanoyl-ACP + acyl carrier protein + Carbon dioxide  (cytosol)
   Genes: (SAG0084_RS112365 or SAG0084_RS114950) and SAG0084_RS112340

58. 8-methyl-3-oxo-nonanoyl-ACPNADP+ oxidoreductase, EC 1.1.1.100
   8-methyl-3-oxo-nonanoyl-ACP + proton + Nicotinamide adenine dinucleotide phosphate - reduced <=> 8-methyl-3-hydroxy-nonanoyl-ACP + Nicotinamide adenine dinucleotide phosphate  (cytosol)
   Genes: SAG0084_RS114985 or SAG0084_RS112360

59. 8-methyl-nonanoyl-ACPmalonyl-[acyl-carrier-protein] C-acyltransferase (decarboxylating), EC 2.3.1.41
   8-methyl-nonanoyl-ACP + proton + Malonyl-[acyl-carrier protein] => 10-methyl-3-oxo-undecanoyl-ACP + acyl carrier protein + Carbon dioxide  (cytosol)
   Genes: SAG0084_RS112340 and (SAG0084_RS112365 or SAG0084_RS114950)

60. 10-methyl-3-oxo-undecanoyl-ACPNADP+ oxidoreductase, EC 1.1.1.100
   10-methyl-3-oxo-undecanoyl-ACP + proton + Nicotinamide adenine dinucleotide phosphate - reduced <=> 10-methyl-3-hydroxy-undecanoyl-ACP + Nicotinamide adenine dinucleotide phosphate  (cytosol)
   Genes: SAG0084_RS112360 or SAG0084_RS114985

61. 3-hydroxyacyl-CoA dehydratase (3-hydroxyisobutyryl-CoA), EC 4.2.1.17
   2-Methylprop-2-enoyl-CoA + Water => (S)-3-Hydroxyisobutyryl-CoA  (cytosol)
   Genes: WP_000667370.1

62. 2-Methylprop-2-enoyl-CoA (2-Methylbut-2-enoyl-CoA), EC 4.2.1.17
   2-methylcrotonoyl-CoA(4-) + Water <=> (2S,3S)-3-hydroxy-2-methylbutanoyl-CoA(4-)  (cytosol)
   Genes: WP_000667370.1

63. 3-hydroxyacyl-CoA dehydrogenase (2-Methylacetoacetyl-CoA), EC 1.1.1.35
   (2S,3S)-3-hydroxy-2-methylbutanoyl-CoA(4-) + Nicotinamide adenine dinucleotide <=> 2-methylacetoacetyl-CoA(4-) + proton + Nicotinamide adenine dinucleotide - reduced  (cytosol)
   Genes: (SAG0084_RS113055 and unknown gene) or SAG0084_RS113055

64. Fatty-Acid- Coenzyme A Ligase (Tetradecanoate), EC 6.2.1.3
   ATP + Coenzyme A + tetradecanoate (n-C14:0) => AMP + Diphosphate + Tetradecanoyl-CoA (n-C14:0CoA)  (cytosol)
   Genes: SAG0084_RS117170 or WP_000894041.1

65. C160 Fatty Acid Activation, EC 6.2.1.3
   ATP + Coenzyme A + Hexadecanoate (n-C16:0) => AMP + Palmitoyl-CoA (n-C16:0CoA) + Diphosphate  (cytosol)
   Genes: SAG0084_RS117170 or WP_000894041.1

66. Fatty-Acid- Coenzyme A Ligase (Hexadecenoate)
   ATP + Coenzyme A + Hexadecenoate (n-C16:1) <=> AMP + Hexadecenoyl-CoA (n-C16:1CoA) + Diphosphate  (cytosol)
   Genes: SAG0084_RS117170 or WP_000894041.1

67. C180 Fatty Acid Activation, EC 6.2.1.3
   ATP + Coenzyme A + octadecanoate (n-C18:0) => AMP + Diphosphate + Stearoyl-CoA (n-C18:0CoA)  (cytosol)
   Genes: SAG0084_RS117170 or WP_000894041.1

68. C181 Fatty Acid Activation, EC 6.2.1.3
   ATP + Coenzyme A + octadecenoate (n-C18:1) => AMP + Octadecenoyl-CoA (n-C18:1CoA) + Diphosphate  (cytosol)
   Genes: WP_000894041.1 or SAG0084_RS117170

69. fatty-acid--CoA ligase (ANTEISO15), EC 6.2.1.3
   ATP + Coenzyme A + Fatty acid (Anteiso-C15:0) <=> fa4coa,Anteiso-C15:0 CoA Anteisopentadecanoyl-CoA + AMP + Diphosphate  (cytosol)
   Genes: WP_000894041.1 or SAG0084_RS117170

70. fatty-acid--CoA ligase (ANTEISO17), EC 6.2.1.3
   ATP + Coenzyme A + Fatty acid (Anteiso-C17:0) <=> fa12coa,Anteiso-C17:0 CoA Anteisoheptadecanoyl-CoA + AMP + Diphosphate  (cytosol)
   Genes: SAG0084_RS117170 or WP_000894041.1

71. fatty-acid--CoA ligase (ISO14), EC 6.2.1.3
   ATP + Coenzyme A + Fatty acid (Iso-C14:0) <=> AMP + fa1coa,Iso-C14:0 CoA Isotetradecanoyl-CoA + Diphosphate  (cytosol)
   Genes: WP_000894041.1 or SAG0084_RS117170

72. fatty-acid--CoA ligase (ISO15), EC 6.2.1.3
   ATP + Coenzyme A + Fatty acid (Iso-C15:0) <=> AMP + fa3coa,Iso-C15:0 CoA Isopentadecanoyl-CoA + Diphosphate  (cytosol)
   Genes: SAG0084_RS117170 or WP_000894041.1

73. fatty-acid--CoA ligase (ISO16), EC 6.2.1.3
   ATP + Coenzyme A + Fatty acid (iso-C16:0) <=> AMP + fa6coa,Iso-C16:0 CoA Isohexadecanoyl-CoA + Diphosphate  (cytosol)
   Genes: SAG0084_RS117170 or WP_000894041.1

74. fatty-acid--CoA ligase (ISO17), EC 6.2.1.3
   ATP + Coenzyme A + Fatty acid (Iso-C17:0) <=> AMP + fa11coa, Iso-C17:0 CoA Isoheptadecanoyl-CoA + Diphosphate  (cytosol)
   Genes: WP_000894041.1 or SAG0084_RS117170

75. 3-hydroxyacyl-CoA dehydrogenase (acetoacetyl-CoA), EC 1.1.1.35
   Acetoacetyl-CoA + proton + Nicotinamide adenine dinucleotide - reduced <=> (S)-3-hydroxybutanoyl-CoA(4-) + Nicotinamide adenine dinucleotide  (cytosol)
   Genes: (SAG0084_RS113055 and unknown gene) or SAG0084_RS113055

76. 3-hydroxyacyl-CoA dehydratase (3-hydroxybutanoyl-CoA), EC 4.2.1.17
   (S)-3-hydroxybutanoyl-CoA(4-) <=> crotonoyl-CoA(4-) + Water  (cytosol)
   Genes: WP_000667370.1

77. 3-hydroxyacyl-CoA dehydrogenase (3-oxohexanoyl-CoA), EC 1.1.1.35
   3-Oxohexanoyl-CoA + proton + Nicotinamide adenine dinucleotide - reduced <=> (S)-3-Hydroxyhexanoyl-CoA + Nicotinamide adenine dinucleotide  (cytosol)
   Genes: (unknown gene and SAG0084_RS113055) or SAG0084_RS113055

78. 3-hydroxyacyl-CoA dehydrogenase (3-oxooctanoyl-CoA), EC 1.1.1.35
   3-Oxooctanoyl-CoA + proton + Nicotinamide adenine dinucleotide - reduced <=> (S)-3-Hydroxyoctanoyl-CoA + Nicotinamide adenine dinucleotide  (cytosol)
   Genes: (SAG0084_RS113055 and unknown gene) or SAG0084_RS113055

79. 3-hydroxyacyl-CoA dehydratase (3-hydroxyoctanoyl-CoA), EC 4.2.1.17
   (S)-3-Hydroxyoctanoyl-CoA <=> Water + trans-Oct-2-enoyl-CoA  (cytosol)
   Genes: WP_000667370.1

80. 3-hydroxyacyl-CoA dehydrogenase (3-oxodecanoyl-CoA), EC 1.1.1.35
   3-Oxodecanoyl-CoA + proton + Nicotinamide adenine dinucleotide - reduced <=> (S)-3-Hydroxydecanoyl-CoA + Nicotinamide adenine dinucleotide  (cytosol)
   Genes: (unknown gene and SAG0084_RS113055) or SAG0084_RS113055

81. 3-hydroxyacyl-CoA dehydratase (3-hydroxydecanoyl-CoA), EC 4.2.1.17
   (S)-3-Hydroxydecanoyl-CoA <=> trans-Dec-2-enoyl-CoA + Water  (cytosol)
   Genes: WP_000667370.1

82. 3-hydroxyacyl-CoA dehydrogenase (3-oxododecanoyl-CoA), EC 1.1.1.35
   3-Oxododecanoyl-CoA + proton + Nicotinamide adenine dinucleotide - reduced <=> (S)-3-Hydroxydodecanoyl-CoA + Nicotinamide adenine dinucleotide  (cytosol)
   Genes: (SAG0084_RS113055 and unknown gene) or SAG0084_RS113055

83. 3-hydroxyacyl-CoA dehydratase (3-hydroxydodecanoyl-CoA), EC 4.2.1.17
   (S)-3-Hydroxydodecanoyl-CoA <=> trans-Dodec-2-enoyl-CoA + Water  (cytosol)
   Genes: WP_000667370.1

84. 3-hydroxyacyl-CoA dehydrogenase (3-oxotetradecanoyl-CoA), EC 1.1.1.35
   3-Oxotetradecanoyl-CoA + proton + Nicotinamide adenine dinucleotide - reduced <=> (S)-3-Hydroxytetradecanoyl-CoA + Nicotinamide adenine dinucleotide  (cytosol)
   Genes: (unknown gene and SAG0084_RS113055) or SAG0084_RS113055

85. 3-hydroxyacyl-CoA dehydratase (3-hydroxytetradecanoyl-CoA), EC 4.2.1.17
   (S)-3-Hydroxytetradecanoyl-CoA <=> Water + trans-Tetradec-2-enoyl-CoA  (cytosol)
   Genes: WP_000667370.1

86. 3-hydroxyacyl-CoA dehydrogenase (3-oxohexadecanoyl-CoA), EC 1.1.1.35
   3-oxopalmitoyl-CoA(4-) + proton + Nicotinamide adenine dinucleotide - reduced <=> (S)-3-Hydroxyhexadecanoyl-CoA + Nicotinamide adenine dinucleotide  (cytosol)
   Genes: (SAG0084_RS113055 and unknown gene) or SAG0084_RS113055

87. 3-hydroxyacyl-CoA dehydratase (3-hydroxyhexadecanoyl-CoA), EC 4.2.1.17
   (S)-3-Hydroxyhexadecanoyl-CoA <=> Water + trans-Hexadec-2-enoyl-CoA  (cytosol)
   Genes: WP_000667370.1

88. 3-hydroxyadipyl-CoA dehydrogenase (NADH), EC 1.1.1.35
   (3S)-3-Hydroxyadipyl-CoA + Nicotinamide adenine dinucleotide => proton + Nicotinamide adenine dinucleotide - reduced + 3-Oxoadipyl-CoA  (cytosol)
   Genes: (unknown gene and SAG0084_RS113055) or SAG0084_RS113055

89. beta-ketoacyl-ACP synthase, EC 2.3.1.41
   Acetyl-ACP + proton + Malonyl-[acyl-carrier protein] => acyl carrier protein + Acetoacetyl-ACP + Carbon dioxide  (cytosol)
   Genes: SAG0084_RS112340 and (SAG0084_RS112365 or SAG0084_RS114950)

90. 3-oxoacyl-[acyl-carrier-protein] reductase (n-C4:0), EC 1.1.1.100
   Acetoacetyl-ACP + proton + Nicotinamide adenine dinucleotide phosphate - reduced <=> (3R)-3-Hydroxyacyl-[acyl-carrier protein] + Nicotinamide adenine dinucleotide phosphate  (cytosol)
   Genes: SAG0084_RS114985 or SAG0084_RS112360

91. 3-hydroxyacyl-[acyl-carrier-protein] dehydratase (n-C4:0), EC 4.2.1.59
   (3R)-3-Hydroxyacyl-[acyl-carrier protein] => But-2-enoyl-[acyl-carrier protein] + Water  (cytosol)

92. enoyl-[acyl-carrier-protein] reductase (NADH) (n-C4:0), EC 1.3.1.9
   But-2-enoyl-[acyl-carrier protein] + proton + Nicotinamide adenine dinucleotide - reduced => Butyryl-ACP (n-C4:0ACP) + Nicotinamide adenine dinucleotide  (cytosol)

93. 3-oxoacyl-[acyl-carrier-protein] synthase (n-C6:0), EC 2.3.1.41
   Butyryl-ACP (n-C4:0ACP) + proton + Malonyl-[acyl-carrier protein] => 3-Oxohexanoyl-[acyl-carrier protein] + acyl carrier protein + Carbon dioxide  (cytosol)
   Genes: (SAG0084_RS114950 or SAG0084_RS112365) and SAG0084_RS112340

94. 3-oxoacyl-[acyl-carrier-protein] reductase (n-C6:0), EC 1.1.1.100
   3-Oxohexanoyl-[acyl-carrier protein] + proton + Nicotinamide adenine dinucleotide phosphate - reduced <=> (R)-3-Hydroxyhexanoyl-[acyl-carrier protein] + Nicotinamide adenine dinucleotide phosphate  (cytosol)
   Genes: SAG0084_RS114985 or SAG0084_RS112360

95. 3-hydroxyacyl-[acyl-carrier-protein] dehydratase (n-C6:0), EC 4.2.1.59
   (R)-3-Hydroxyhexanoyl-[acyl-carrier protein] => Water + trans-Hex-2-enoyl-[acyl-carrier protein]  (cytosol)

96. enoyl-[acyl-carrier-protein] reductase (NADH) (n-C6:0), EC 1.3.1.9
   proton + Nicotinamide adenine dinucleotide - reduced + trans-Hex-2-enoyl-[acyl-carrier protein] => Hexanoyl-ACP (n-C6:0ACP) + Nicotinamide adenine dinucleotide  (cytosol)

97. 3-oxoacyl-[acyl-carrier-protein] synthase (n-C8:0), EC 2.3.1.41
   proton + Hexanoyl-ACP (n-C6:0ACP) + Malonyl-[acyl-carrier protein] => 3-Oxooctanoyl-[acyl-carrier protein] + acyl carrier protein + Carbon dioxide  (cytosol)
   Genes: SAG0084_RS112340 and (SAG0084_RS112365 or SAG0084_RS114950)

98. 3-oxoacyl-[acyl-carrier-protein] reductase (n-C8:0), EC 1.1.1.100
   3-Oxooctanoyl-[acyl-carrier protein] + proton + Nicotinamide adenine dinucleotide phosphate - reduced <=> (R)-3-Hydroxyoctanoyl-[acyl-carrier protein] + Nicotinamide adenine dinucleotide phosphate  (cytosol)
   Genes: SAG0084_RS112360 or SAG0084_RS114985

99. 3-hydroxyacyl-[acyl-carrier-protein] dehydratase (n-C8:0), EC 4.2.1.59
   (R)-3-Hydroxyoctanoyl-[acyl-carrier protein] => Water + trans-Oct-2-enoyl-[acyl-carrier protein]  (cytosol)

100. enoyl-[acyl-carrier-protein] reductase (NADH) (n-C8:0), EC 1.3.1.9
   proton + Nicotinamide adenine dinucleotide - reduced + trans-Oct-2-enoyl-[acyl-carrier protein] => Nicotinamide adenine dinucleotide + Octanoyl-ACP (n-C8:0ACP)  (cytosol)

101. 3-oxoacyl-[acyl-carrier-protein] synthase (n-C10:0), EC 2.3.1.41
   proton + Malonyl-[acyl-carrier protein] + Octanoyl-ACP (n-C8:0ACP) => 3-Oxodecanoyl-[acyl-carrier protein] + acyl carrier protein + Carbon dioxide  (cytosol)
   Genes: (SAG0084_RS112365 or SAG0084_RS114950) and SAG0084_RS112340

102. 3-oxoacyl-[acyl-carrier-protein] reductase (n-C10:0), EC 1.1.1.100
   3-Oxodecanoyl-[acyl-carrier protein] + proton + Nicotinamide adenine dinucleotide phosphate - reduced <=> (R)-3-Hydroxydecanoyl-[acyl-carrier protein] + Nicotinamide adenine dinucleotide phosphate  (cytosol)
   Genes: SAG0084_RS112360 or SAG0084_RS114985

103. 3-hydroxyacyl-[acyl-carrier-protein] dehydratase (n-C10:0), EC 4.2.1.59
   (R)-3-Hydroxydecanoyl-[acyl-carrier protein] => Water + trans-Dec-2-enoyl-[acyl-carrier protein]  (cytosol)

104. enoyl-[acyl-carrier-protein] reductase (NADH) (n-C10:0), EC 1.3.1.9
   proton + Nicotinamide adenine dinucleotide - reduced + trans-Dec-2-enoyl-[acyl-carrier protein] => Decanoyl-ACP (n-C10:0ACP) + Nicotinamide adenine dinucleotide  (cytosol)

105. 3-oxoacyl-[acyl-carrier-protein] synthase (n-C12:0), EC 2.3.1.41
   Decanoyl-ACP (n-C10:0ACP) + proton + Malonyl-[acyl-carrier protein] => 3-Oxododecanoyl-[acyl-carrier protein] + acyl carrier protein + Carbon dioxide  (cytosol)
   Genes: (SAG0084_RS114950 or SAG0084_RS112365) and SAG0084_RS112340

106. 3-oxoacyl-[acyl-carrier-protein] reductase (n-C12:0), EC 1.1.1.100
   3-Oxododecanoyl-[acyl-carrier protein] + proton + Nicotinamide adenine dinucleotide phosphate - reduced <=> (R)-3-Hydroxydodecanoyl-[acyl-carrier protein] + Nicotinamide adenine dinucleotide phosphate  (cytosol)
   Genes: SAG0084_RS114985 or SAG0084_RS112360

107. 3-hydroxyacyl-[acyl-carrier-protein] dehydratase (n-C12:0), EC 4.2.1.59
   (R)-3-Hydroxydodecanoyl-[acyl-carrier protein] => Water + trans-Dodec-2-enoyl-[acyl-carrier protein]  (cytosol)

108. enoyl-[acyl-carrier-protein] reductase (NADH) (n-C12:0), EC 1.3.1.9
   proton + Nicotinamide adenine dinucleotide - reduced + trans-Dodec-2-enoyl-[acyl-carrier protein] => Dodecanoyl-ACP (n-C12:0ACP) + Nicotinamide adenine dinucleotide  (cytosol)

109. 3-oxoacyl-[acyl-carrier-protein] synthase (n-C14:0), EC 2.3.1.41
   Dodecanoyl-ACP (n-C12:0ACP) + proton + Malonyl-[acyl-carrier protein] => 3-Oxotetradecanoyl-[acyl-carrier protein] + acyl carrier protein + Carbon dioxide  (cytosol)
   Genes: SAG0084_RS112340 and (SAG0084_RS112365 or SAG0084_RS114950)

110. 3-oxoacyl-[acyl-carrier-protein] reductase (n-C14:0), EC 1.1.1.100
   3-Oxotetradecanoyl-[acyl-carrier protein] + proton + Nicotinamide adenine dinucleotide phosphate - reduced <=> (R)-3-Hydroxytetradecanoyl-[acyl-carrier protein] + Nicotinamide adenine dinucleotide phosphate  (cytosol)
   Genes: SAG0084_RS112360 or SAG0084_RS114985

111. 3-hydroxyacyl-[acyl-carrier-protein] dehydratase (n-C14:0), EC 4.2.1.59
   (R)-3-Hydroxytetradecanoyl-[acyl-carrier protein] => Water + trans-Tetradec-2-enoyl-[acyl-carrier protein]  (cytosol)

112. enoyl-[acyl-carrier-protein] reductase (NADH) (n-C14:0), EC 1.3.1.9
   proton + Nicotinamide adenine dinucleotide - reduced + trans-Tetradec-2-enoyl-[acyl-carrier protein] => Myristoyl-ACP (n-C14:0ACP) + Nicotinamide adenine dinucleotide  (cytosol)

113. 3-oxoacyl-[acyl-carrier-protein] synthase (n-C16:0), EC 2.3.1.41
   proton + Malonyl-[acyl-carrier protein] + Myristoyl-ACP (n-C14:0ACP) => 3-Oxohexadecanoyl-[acyl-carrier protein] + acyl carrier protein + Carbon dioxide  (cytosol)
   Genes: (SAG0084_RS114950 or SAG0084_RS112365) and SAG0084_RS112340

114. 3-oxoacyl-[acyl-carrier-protein] reductase (n-C16:0), EC 1.1.1.100
   3-Oxohexadecanoyl-[acyl-carrier protein] + proton + Nicotinamide adenine dinucleotide phosphate - reduced <=> R-3-hydroxypalmitoyl-[acyl-carrier protein] + Nicotinamide adenine dinucleotide phosphate  (cytosol)
   Genes: SAG0084_RS114985 or SAG0084_RS112360

115. 3-hydroxyacyl-[acyl-carrier-protein] dehydratase (n-C16:0), EC 4.2.1.59
   R-3-hydroxypalmitoyl-[acyl-carrier protein] => Water + trans-Hexadec-2-enoyl-[acyl-carrier protein]  (cytosol)

116. enoyl-[acyl-carrier-protein] reductase (NADH) (n-C16:0), EC 1.3.1.9
   proton + Nicotinamide adenine dinucleotide - reduced + trans-Hexadec-2-enoyl-[acyl-carrier protein] => Nicotinamide adenine dinucleotide + Palmitoyl-ACP (n-C16:0ACP)  (cytosol)

117. 3-oxoacyl-[acyl-carrier-protein] synthase (n-C18:0), EC 2.3.1.41
   proton + Malonyl-[acyl-carrier protein] + Palmitoyl-ACP (n-C16:0ACP) => 3-Oxooctadecanoyl-[acyl-carrier protein] + acyl carrier protein + Carbon dioxide  (cytosol)
   Genes: SAG0084_RS112340 and (SAG0084_RS112365 or SAG0084_RS114950)

118. 3-oxoacyl-[acyl-carrier-protein] reductase (n-C18:0), EC 1.1.1.100
   3-Oxooctadecanoyl-[acyl-carrier protein] + proton + Nicotinamide adenine dinucleotide phosphate - reduced <=> (R)-3-Hydroxyoctadecanoyl-[acyl-carrier protein] + Nicotinamide adenine dinucleotide phosphate  (cytosol)
   Genes: SAG0084_RS112360 or SAG0084_RS114985

119. 3-hydroxyacyl-[acyl-carrier-protein] dehydratase (n-C18:0), EC 4.2.1.59
   (R)-3-Hydroxyoctadecanoyl-[acyl-carrier protein] => Water + trans-octadec-2-enoyl-[acyl-carrier protein]  (cytosol)

120. enoyl-[acyl-carrier-protein] reductase (NADH) (n-C18:0), EC 1.3.1.9
   proton + Nicotinamide adenine dinucleotide - reduced + trans-octadec-2-enoyl-[acyl-carrier protein] => Nicotinamide adenine dinucleotide + Octadecanoyl-ACP (n-C18:0ACP)  (cytosol)